Path2Models BMID000000142016: Valine, leucine and isoleucine degradation
Organism: Sulfolobus islandicus (strain Y.N.15.51 / Yellowstone #2)
16 reactions and 41 genes.
The model assigns no subsystems; reactions are grouped by the KEGG pathway of their KEGG reaction, so a group may be only a fragment of its pathway. Arrows are two-way because the pipeline did not curate directions.

1. acetyl-CoA:acetoacetyl-CoA C-acetyltransferase (thioester-hydrolysing, carboxymethyl-forming) (MNXR2982_i), EC 2.3.3.10, 4.1.3.5
   H(+) + CoA + (3S)-3-hydroxy-3-methylglutaryl-CoA(5-) <=> acetoacetyl-CoA(4-) + H2O + acetyl-CoA(4-)  (intracellular)
   Genes: YN1551_RS06045 [YN1551_1245]

2. Acetyl-CoA:acetyl-CoA C-acetyltransferase (MNXR341_i), EC 2.3.1.16, 2.3.1.9
   CoA + acetoacetyl-CoA(4-) <=> 2 acetyl-CoA(4-)  (intracellular)
   Genes: YN1551_RS01555 [YN1551_0321] or YN1551_RS09080 [YN1551_1856] or YN1551_RS09085 [YN1551_1857] or YN1551_RS09915 [YN1551_2034] or YN1551_RS13310 [YN1551_2779] or YN1551_RS13890 [YN1551_2896] or YN1551_RS14620 [YN1551_3050]

3. (R)-Methylmalonyl-CoA CoA-carbonylmutase (MNXR3604_i), EC 5.4.99.2
   succinyl-CoA(5-) <=> (R)-methylmalonyl-CoA(5-)  (intracellular)
   Genes: YN1551_RS00370 [YN1551_0076] or YN1551_RS13525 [YN1551_2822]

4. Methylmalonyl-CoA epimerase (MNXR3601_i), EC 5.1.99.1
   (R)-methylmalonyl-CoA(5-) <=> (S)-methylmalonyl-CoA(5-)  (intracellular)
   Genes: mce [YN1551_2823]

5. Propanoyl-CoA:carbon-dioxide ligase (ADP-forming) (MNXR4384_i), EC 6.4.1.3
   H(+) + (S)-methylmalonyl-CoA(5-) + ADP + phosphate <=> ATP + bicarbonate + propionyl-CoA(4-)  (intracellular)
   Genes: YN1551_RS13710 [YN1551_2860] or YN1551_RS13715 [YN1551_2861] or YN1551_RS13720 [YN1551_2862]

6. (S)-Methylmalonate semialdehyde:NAD+ oxidoreductase (CoA-propanoylating) (MNXR3609_i), EC 1.2.1.27
   CoA + NAD(+) + (S)-methylmalonate semialdehyde <=> NADH(2-) + CO(2) + propionyl-CoA(4-)  (intracellular)
   Genes: YN1551_RS12785 [YN1551_2665]

7. R07603 (MNXR60447_i), EC 1.2.4.4
   2 H(+) + (S)-3-methyl-2-oxovalerate + Thiamine diphosphate <=> CO(2) + 2-Methyl-1-hydroxybutyl-TPP  (intracellular)
   Genes: YN1551_RS08620 [YN1551_1757] or YN1551_RS09990 [YN1551_2049] or YN1551_RS14925 [YN1551_3112]

8. R07604 (MNXR60448_i), EC 1.2.4.4
   H(+) + [Dihydrolipoyllysine-residue (2-methylpropanoyl)transferase] S-(2-methylbutanoyl)dihydrolipoyllysine + Thiamine diphosphate <=> 2-Methyl-1-hydroxybutyl-TPP + Enzyme N6-(lipoyl)lysine  (intracellular)
   Genes: YN1551_RS08620 [YN1551_1757] or YN1551_RS09990 [YN1551_2049] or YN1551_RS14925 [YN1551_3112]

9. enzyme N6-(dihydrolipoyl)lysine:NAD+ oxidoreductase (MNXR60456_i), EC 1.8.1.4
   H(+) + NADH(2-) + Enzyme N6-(lipoyl)lysine <=> dihydrolipoylprotein + NAD(+)  (intracellular)
   Genes: YN1551_RS08620 [YN1551_1757] or YN1551_RS09990 [YN1551_2049] or YN1551_RS14925 [YN1551_3112] or YN1551_RS01285 [YN1551_0267] or YN1551_RS01290 [YN1551_0268] or YN1551_RS00895 [YN1551_0182] or YN1551_RS10000 [YN1551_2051] or YN1551_RS10005 [YN1551_2052] or YN1551_RS10015 [YN1551_2054] or porB [YN1551_0157] or YN1551_RS00775 [YN1551_0158] or YN1551_RS00780 [YN1551_0159] or YN1551_RS00785 [YN1551_0160] or YN1551_RS12855 [YN1551_2679] or YN1551_RS12860 [YN1551_2680] or YN1551_RS12865 [YN1551_2681] or YN1551_RS12870 [YN1551_2682] or YN1551_RS12990 [YN1551_2709] or YN1551_RS12995 [YN1551_2710] or YN1551_RS13000 [YN1551_2711]

10. (S)-2-methylbutanoyl-CoA:enzyme N6-(dihydrolipoyl)lysine S-(2-methylbutanoyl)transferase (MNXR59455_i), EC 2.3.1.168
   dihydrolipoylprotein + 2-methylbutanoyl-CoA <=> CoA + [Dihydrolipoyllysine-residue (2-methylpropanoyl)transferase] S-(2-methylbutanoyl)dihydrolipoyllysine  (intracellular)
   Genes: YN1551_RS08620 [YN1551_1757] or YN1551_RS09990 [YN1551_2049] or YN1551_RS14925 [YN1551_3112]

11. (S)-Methylmalonate semialdehyde:NAD+ oxidoreductase (MNXR15472_i), EC 1.2.1.3
   H2O + NAD(+) + (S)-methylmalonate semialdehyde <=> 2 H(+) + NADH(2-) + methylmalonate(2-)  (intracellular)
   Genes: aldhT [YN1551_0529]

12. 3-Hydroxy-2-methylpropanoate:NAD+ oxidoreductase (MNXR2960_i), EC 1.1.1.31, 1.1.1.35
   3-hydroxy-2-isobutyrate + NAD(+) <=> H(+) + NADH(2-) + (S)-methylmalonate semialdehyde  (intracellular)
   Genes: YN1551_RS07880 [YN1551_1613] or YN1551_RS12455 [YN1551_2593] or MetaCyc_GHVO_1673_MONOMER

13. 3-methyl-2-oxobutanoate:ferredoxin oxidoreductase (decarboxylating;CoA-2-methylpropanoylating) (MNXR57134_i), EC 1.2.7.7
   H(+) + CO(2) + reduced ferredoxin + isobutyryl-CoA <=> CoA + oxidized ferredoxin + 3-methyl-2-oxobutanoate  (intracellular)
   Genes: MetaCyc_GHVO_163_MONOMER or MetaCyc_GHVO_2772_MONOMER

14. L-Valine:2-oxoglutarate aminotransferase (MNXR32586_i), EC 2.6.1.42, 2.6.1.6
   3-methyl-2-oxobutanoate + L-glutamate <=> L-valine zwitterion + 2-oxoglutarate  (intracellular)

15. L-Isoleucine:2-oxoglutarate aminotransferase (MNXR31743_i), EC 2.6.1.42, 2.6.1.67
   2-oxoglutarate + L-isoleucine zwitterion <=> (S)-3-methyl-2-oxovalerate + L-glutamate  (intracellular)

16. L-Leucine:2-oxoglutarate aminotransferase (MNXR31792_i), EC 2.6.1.42, 2.6.1.6, 2.6.1.67
   4-methyl-2-oxopentanoate + L-glutamate <=> L-leucine zwitterion + 2-oxoglutarate  (intracellular)